KBase model GCF_000196095.1: Nitrogen metabolism
Organism: Vibrio parahaemolyticus RIMD 2210633
6 reactions and 8 genes.
The model file names no subsystems; reactions are grouped by the subsystem or pathway that their identifiers have in BiGG, VMH, KEGG or MetaCyc, so a group may be only a fragment of its pathway.

- H+ + H2CO3 ⇌ H2O + CO2 in the cytosol. carbonate hydro-lyase (carbon-dioxide-forming) (EC 4.2.1.1), encoded by VP_RS22350 and VP_RS16340 and can.
- NADH + 2 O2 + 2 NO ⇌ NAD + H+ + 2 Nitrate in the cytosol. nitric oxide, NAD(P)H2:oxygen oxidoreductase (EC 1.14.12.17), encoded by hmpA.
- NADPH + 2 O2 + 2 NO ⇌ NADP + H+ + 2 Nitrate in the cytosol. nitric oxide, NADPH2:oxygen oxidoreductase (EC 1.14.12.17), encoded by hmpA.
- 2 H2O + NH3 + 6 Cytochrome c3+ ⇌ 8 H+ + Nitrite + 6 Cytochrome c2+ in the cytosol. ammonia:ferricytochrome-c oxidoreductase (EC 1.7.2.2), encoded by nrfA.
- 3 NADH + 5 H+ + Nitrite → 2 H2O + 3 NAD + NH3 in the cytosol. ammonium-hydroxide:NADP+ oxidoreductase (EC 1.6.6.-, 1.7.1.15, 1.7.1.4), encoded by nirB and nirD and VP_RS20280 and nirB and nirD.
- 3 NADPH + 5 H+ + Nitrite → 2 H2O + 3 NADP + NH3 in the cytosol. Nitrite reductase (NAD(P)H) (EC 1.7.1.4), encoded by (nirB and nirB) or (nirD and nirD).

Genes: nirB, nirD, VP_RS20280, VP_RS22350, VP_RS16340, can, hmpA, nrfA